Organism: Homo sapiens

Pathways:
De Novo Triacylglycerol Biosynthesis TG(16:1(9Z)/20:4(8Z,11Z,14Z,17Z)/22:2(13Z,16Z)) (SMP21599); De Novo Triacylglycerol Biosynthesis TG(16:1(9Z)/20:4(8Z,11Z,14Z,17Z)/22:4(7Z,10Z,13Z,16Z)) (SMP21600); De Novo Triacylglycerol Biosynthesis TG(16:1(9Z)/20:4(8Z,11Z,14Z,17Z)/22:5(4Z,7Z,10Z,13Z,16Z)) (SMP21601); De Novo Triacylglycerol Biosynthesis TG(16:1(9Z)/20:4(8Z,11Z,14Z,17Z)/22:5(7Z,10Z,13Z,16Z,19Z)) (SMP21606); De Novo Triacylglycerol Biosynthesis TG(16:1(9Z)/20:4(8Z,11Z,14Z,17Z)/22:6(4Z,7Z,10Z,13Z,16Z,19Z)) (SMP21607); De Novo Triacylglycerol Biosynthesis TG(16:1(9Z)/20:4(8Z,11Z,14Z,17Z)/24:1(15Z)) (SMP21595); De Novo Triacylglycerol Biosynthesis TG(16:1(9Z)/20:5(5Z,8Z,11Z,14Z,17Z)/16:1(9Z)) (SMP21608); De Novo Triacylglycerol Biosynthesis TG(16:1(9Z)/20:5(5Z,8Z,11Z,14Z,17Z)/18:1(11Z)) (SMP21609); De Novo Triacylglycerol Biosynthesis TG(16:1(9Z)/20:5(5Z,8Z,11Z,14Z,17Z)/18:1(9Z)) (SMP21610); De Novo Triacylglycerol Biosynthesis TG(16:1(9Z)/20:5(5Z,8Z,11Z,14Z,17Z)/18:2(9Z,12Z)) (SMP21615); De Novo Triacylglycerol Biosynthesis TG(16:1(9Z)/20:5(5Z,8Z,11Z,14Z,17Z)/18:3(6Z,9Z,12Z)) (SMP21616); De Novo Triacylglycerol Biosynthesis TG(16:1(9Z)/20:5(5Z,8Z,11Z,14Z,17Z)/18:3(9Z,12Z,15Z)) (SMP21621); De Novo Triacylglycerol Biosynthesis TG(16:1(9Z)/20:5(5Z,8Z,11Z,14Z,17Z)/18:4(6Z,9Z,12Z,15Z)) (SMP21622); De Novo Triacylglycerol Biosynthesis TG(16:1(9Z)/20:5(5Z,8Z,11Z,14Z,17Z)/20:1(11Z)) (SMP21611); De Novo Triacylglycerol Biosynthesis TG(16:1(9Z)/20:5(5Z,8Z,11Z,14Z,17Z)/20:2(11Z,14Z)) (SMP32913); De Novo Triacylglycerol Biosynthesis TG(16:1(9Z)/20:5(5Z,8Z,11Z,14Z,17Z)/20:3(5Z,8Z,11Z)) (SMP21612); De Novo Triacylglycerol Biosynthesis TG(16:1(9Z)/20:5(5Z,8Z,11Z,14Z,17Z)/20:3(8Z,11Z,14Z)) (SMP32914); De Novo Triacylglycerol Biosynthesis TG(16:1(9Z)/20:5(5Z,8Z,11Z,14Z,17Z)/20:4(5Z,8Z,11Z,14Z)) (SMP21617); De Novo Triacylglycerol Biosynthesis TG(16:1(9Z)/20:5(5Z,8Z,11Z,14Z,17Z)/20:4(8Z,11Z,14Z,17Z)) (SMP21623); De Novo Triacylglycerol Biosynthesis TG(16:1(9Z)/20:5(5Z,8Z,11Z,14Z,17Z)/20:5(5Z,8Z,11Z,14Z,17Z)) (SMP21624); De Novo Triacylglycerol Biosynthesis TG(16:1(9Z)/20:5(5Z,8Z,11Z,14Z,17Z)/22:1(13Z)) (SMP21613); De Novo Triacylglycerol Biosynthesis TG(16:1(9Z)/20:5(5Z,8Z,11Z,14Z,17Z)/22:2(13Z,16Z)) (SMP21618); De Novo Triacylglycerol Biosynthesis TG(16:1(9Z)/20:5(5Z,8Z,11Z,14Z,17Z)/22:4(7Z,10Z,13Z,16Z)) (SMP21619); De Novo Triacylglycerol Biosynthesis TG(16:1(9Z)/20:5(5Z,8Z,11Z,14Z,17Z)/22:5(4Z,7Z,10Z,13Z,16Z)) (SMP21620); De Novo Triacylglycerol Biosynthesis TG(16:1(9Z)/20:5(5Z,8Z,11Z,14Z,17Z)/22:5(7Z,10Z,13Z,16Z,19Z)) (SMP21625); De Novo Triacylglycerol Biosynthesis TG(16:1(9Z)/20:5(5Z,8Z,11Z,14Z,17Z)/22:6(4Z,7Z,10Z,13Z,16Z,19Z)) (SMP21626); De Novo Triacylglycerol Biosynthesis TG(16:1(9Z)/20:5(5Z,8Z,11Z,14Z,17Z)/24:1(15Z)) (SMP21614); De Novo Triacylglycerol Biosynthesis TG(16:1(9Z)/22:0/16:1(9Z)) (SMP21262); De Novo Triacylglycerol Biosynthesis TG(16:1(9Z)/22:0/18:1(11Z)) (SMP21263); De Novo Triacylglycerol Biosynthesis TG(16:1(9Z)/22:0/18:1(9Z)) (SMP21264); De Novo Triacylglycerol Biosynthesis TG(16:1(9Z)/22:0/18:2(9Z,12Z)) (SMP21269); De Novo Triacylglycerol Biosynthesis TG(16:1(9Z)/22:0/18:3(6Z,9Z,12Z)) (SMP21270); De Novo Triacylglycerol Biosynthesis TG(16:1(9Z)/22:0/18:3(9Z,12Z,15Z)) (SMP21275); De Novo Triacylglycerol Biosynthesis TG(16:1(9Z)/22:0/18:4(6Z,9Z,12Z,15Z)) (SMP21276); De Novo Triacylglycerol Biosynthesis TG(16:1(9Z)/22:0/20:1(11Z)) (SMP21265); De Novo Triacylglycerol Biosynthesis TG(16:1(9Z)/22:0/20:2(11Z,14Z)) (SMP32915); De Novo Triacylglycerol Biosynthesis TG(16:1(9Z)/22:0/20:3(5Z,8Z,11Z)) (SMP21266); De Novo Triacylglycerol Biosynthesis TG(16:1(9Z)/22:0/20:3(8Z,11Z,14Z)) (SMP32916); De Novo Triacylglycerol Biosynthesis TG(16:1(9Z)/22:0/20:4(5Z,8Z,11Z,14Z)) (SMP21271); De Novo Triacylglycerol Biosynthesis TG(16:1(9Z)/22:0/20:4(8Z,11Z,14Z,17Z)) (SMP21277); De Novo Triacylglycerol Biosynthesis TG(16:1(9Z)/22:0/20:5(5Z,8Z,11Z,14Z,17Z)) (SMP21278); De Novo Triacylglycerol Biosynthesis TG(16:1(9Z)/22:0/22:1(13Z)) (SMP21267); De Novo Triacylglycerol Biosynthesis TG(16:1(9Z)/22:0/22:2(13Z,16Z)) (SMP21272); De Novo Triacylglycerol Biosynthesis TG(16:1(9Z)/22:0/22:4(7Z,10Z,13Z,16Z)) (SMP21273); De Novo Triacylglycerol Biosynthesis TG(16:1(9Z)/22:0/22:5(4Z,7Z,10Z,13Z,16Z)) (SMP21274); De Novo Triacylglycerol Biosynthesis TG(16:1(9Z)/22:0/22:5(7Z,10Z,13Z,16Z,19Z)) (SMP21279); De Novo Triacylglycerol Biosynthesis TG(16:1(9Z)/22:0/22:6(4Z,7Z,10Z,13Z,16Z,19Z)) (SMP21280); De Novo Triacylglycerol Biosynthesis TG(16:1(9Z)/22:0/24:1(15Z)) (SMP21268); De Novo Triacylglycerol Biosynthesis TG(16:1(9Z)/22:1(13Z)/16:1(9Z)) (SMP21403); De Novo Triacylglycerol Biosynthesis TG(16:1(9Z)/22:1(13Z)/18:1(11Z)) (SMP21404); De Novo Triacylglycerol Biosynthesis TG(16:1(9Z)/22:1(13Z)/18:1(9Z)) (SMP21405); De Novo Triacylglycerol Biosynthesis TG(16:1(9Z)/22:1(13Z)/18:2(9Z,12Z)) (SMP21410); De Novo Triacylglycerol Biosynthesis TG(16:1(9Z)/22:1(13Z)/18:3(6Z,9Z,12Z)) (SMP21411); De Novo Triacylglycerol Biosynthesis TG(16:1(9Z)/22:1(13Z)/18:3(9Z,12Z,15Z)) (SMP21416); De Novo Triacylglycerol Biosynthesis TG(16:1(9Z)/22:1(13Z)/18:4(6Z,9Z,12Z,15Z)) (SMP21417); De Novo Triacylglycerol Biosynthesis TG(16:1(9Z)/22:1(13Z)/20:1(11Z)) (SMP21406); De Novo Triacylglycerol Biosynthesis TG(16:1(9Z)/22:1(13Z)/20:2(11Z,14Z)) (SMP32917); De Novo Triacylglycerol Biosynthesis TG(16:1(9Z)/22:1(13Z)/20:3(5Z,8Z,11Z)) (SMP21407); De Novo Triacylglycerol Biosynthesis TG(16:1(9Z)/22:1(13Z)/20:3(8Z,11Z,14Z)) (SMP32918); De Novo Triacylglycerol Biosynthesis TG(16:1(9Z)/22:1(13Z)/20:4(5Z,8Z,11Z,14Z)) (SMP21412); De Novo Triacylglycerol Biosynthesis TG(16:1(9Z)/22:1(13Z)/20:4(8Z,11Z,14Z,17Z)) (SMP21418); De Novo Triacylglycerol Biosynthesis TG(16:1(9Z)/22:1(13Z)/20:5(5Z,8Z,11Z,14Z,17Z)) (SMP21419); De Novo Triacylglycerol Biosynthesis TG(16:1(9Z)/22:1(13Z)/22:1(13Z)) (SMP21408); De Novo Triacylglycerol Biosynthesis TG(16:1(9Z)/22:1(13Z)/22:2(13Z,16Z)) (SMP21413); De Novo Triacylglycerol Biosynthesis TG(16:1(9Z)/22:1(13Z)/22:4(7Z,10Z,13Z,16Z)) (SMP21414); De Novo Triacylglycerol Biosynthesis TG(16:1(9Z)/22:1(13Z)/22:5(4Z,7Z,10Z,13Z,16Z)) (SMP21415); De Novo Triacylglycerol Biosynthesis TG(16:1(9Z)/22:1(13Z)/22:5(7Z,10Z,13Z,16Z,19Z)) (SMP21420); De Novo Triacylglycerol Biosynthesis TG(16:1(9Z)/22:1(13Z)/22:6(4Z,7Z,10Z,13Z,16Z,19Z)) (SMP21421); De Novo Triacylglycerol Biosynthesis TG(16:1(9Z)/22:1(13Z)/24:1(15Z)) (SMP21409); De Novo Triacylglycerol Biosynthesis TG(16:1(9Z)/22:2(13Z,16Z)/16:1(9Z)) (SMP21494); De Novo Triacylglycerol Biosynthesis TG(16:1(9Z)/22:2(13Z,16Z)/18:1(11Z)) (SMP21495); De Novo Triacylglycerol Biosynthesis TG(16:1(9Z)/22:2(13Z,16Z)/18:1(9Z)) (SMP21496); De Novo Triacylglycerol Biosynthesis TG(16:1(9Z)/22:2(13Z,16Z)/18:2(9Z,12Z)) (SMP21501); De Novo Triacylglycerol Biosynthesis TG(16:1(9Z)/22:2(13Z,16Z)/18:3(6Z,9Z,12Z)) (SMP21502); De Novo Triacylglycerol Biosynthesis TG(16:1(9Z)/22:2(13Z,16Z)/18:3(9Z,12Z,15Z)) (SMP21507); De Novo Triacylglycerol Biosynthesis TG(16:1(9Z)/22:2(13Z,16Z)/18:4(6Z,9Z,12Z,15Z)) (SMP21508); De Novo Triacylglycerol Biosynthesis TG(16:1(9Z)/22:2(13Z,16Z)/20:1(11Z)) (SMP21497); De Novo Triacylglycerol Biosynthesis TG(16:1(9Z)/22:2(13Z,16Z)/20:2(11Z,14Z)) (SMP32919); De Novo Triacylglycerol Biosynthesis TG(16:1(9Z)/22:2(13Z,16Z)/20:3(5Z,8Z,11Z)) (SMP21498); De Novo Triacylglycerol Biosynthesis TG(16:1(9Z)/22:2(13Z,16Z)/20:3(8Z,11Z,14Z)) (SMP32920); De Novo Triacylglycerol Biosynthesis TG(16:1(9Z)/22:2(13Z,16Z)/20:4(5Z,8Z,11Z,14Z)) (SMP21503); De Novo Triacylglycerol Biosynthesis TG(16:1(9Z)/22:2(13Z,16Z)/20:4(8Z,11Z,14Z,17Z)) (SMP21509); De Novo Triacylglycerol Biosynthesis TG(16:1(9Z)/22:2(13Z,16Z)/20:5(5Z,8Z,11Z,14Z,17Z)) (SMP21510); De Novo Triacylglycerol Biosynthesis TG(16:1(9Z)/22:2(13Z,16Z)/22:1(13Z)) (SMP21499); De Novo Triacylglycerol Biosynthesis TG(16:1(9Z)/22:2(13Z,16Z)/22:2(13Z,16Z)) (SMP21504); De Novo Triacylglycerol Biosynthesis TG(16:1(9Z)/22:2(13Z,16Z)/22:4(7Z,10Z,13Z,16Z)) (SMP21505); De Novo Triacylglycerol Biosynthesis TG(16:1(9Z)/22:2(13Z,16Z)/22:5(4Z,7Z,10Z,13Z,16Z)) (SMP21506); De Novo Triacylglycerol Biosynthesis TG(16:1(9Z)/22:2(13Z,16Z)/22:5(7Z,10Z,13Z,16Z,19Z)) (SMP21511); De Novo Triacylglycerol Biosynthesis TG(16:1(9Z)/22:2(13Z,16Z)/22:6(4Z,7Z,10Z,13Z,16Z,19Z)) (SMP21512); De Novo Triacylglycerol Biosynthesis TG(16:1(9Z)/22:2(13Z,16Z)/24:1(15Z)) (SMP21500); De Novo Triacylglycerol Biosynthesis TG(16:1(9Z)/22:4(7Z,10Z,13Z,16Z)/16:1(9Z)) (SMP21513); De Novo Triacylglycerol Biosynthesis TG(16:1(9Z)/22:4(7Z,10Z,13Z,16Z)/18:1(11Z)) (SMP21514); De Novo Triacylglycerol Biosynthesis TG(16:1(9Z)/22:4(7Z,10Z,13Z,16Z)/18:1(9Z)) (SMP21515); De Novo Triacylglycerol Biosynthesis TG(16:1(9Z)/22:4(7Z,10Z,13Z,16Z)/18:2(9Z,12Z)) (SMP21520); De Novo Triacylglycerol Biosynthesis TG(16:1(9Z)/22:4(7Z,10Z,13Z,16Z)/18:3(6Z,9Z,12Z)) (SMP21521); De Novo Triacylglycerol Biosynthesis TG(16:1(9Z)/22:4(7Z,10Z,13Z,16Z)/18:3(9Z,12Z,15Z)) (SMP21526); De Novo Triacylglycerol Biosynthesis TG(16:1(9Z)/22:4(7Z,10Z,13Z,16Z)/18:4(6Z,9Z,12Z,15Z)) (SMP21527); De Novo Triacylglycerol Biosynthesis TG(16:1(9Z)/22:4(7Z,10Z,13Z,16Z)/20:1(11Z)) (SMP21516); De Novo Triacylglycerol Biosynthesis TG(16:1(9Z)/22:4(7Z,10Z,13Z,16Z)/20:2(11Z,14Z)) (SMP32921); De Novo Triacylglycerol Biosynthesis TG(16:1(9Z)/22:4(7Z,10Z,13Z,16Z)/20:3(5Z,8Z,11Z)) (SMP21517); De Novo Triacylglycerol Biosynthesis TG(16:1(9Z)/22:4(7Z,10Z,13Z,16Z)/20:3(8Z,11Z,14Z)) (SMP32922); De Novo Triacylglycerol Biosynthesis TG(16:1(9Z)/22:4(7Z,10Z,13Z,16Z)/20:4(5Z,8Z,11Z,14Z)) (SMP21522); De Novo Triacylglycerol Biosynthesis TG(16:1(9Z)/22:4(7Z,10Z,13Z,16Z)/20:4(8Z,11Z,14Z,17Z)) (SMP21528); De Novo Triacylglycerol Biosynthesis TG(16:1(9Z)/22:4(7Z,10Z,13Z,16Z)/20:5(5Z,8Z,11Z,14Z,17Z)) (SMP21529); De Novo Triacylglycerol Biosynthesis TG(16:1(9Z)/22:4(7Z,10Z,13Z,16Z)/22:1(13Z)) (SMP21518); De Novo Triacylglycerol Biosynthesis TG(16:1(9Z)/22:4(7Z,10Z,13Z,16Z)/22:2(13Z,16Z)) (SMP21523); De Novo Triacylglycerol Biosynthesis TG(16:1(9Z)/22:4(7Z,10Z,13Z,16Z)/22:4(7Z,10Z,13Z,16Z)) (SMP21524); De Novo Triacylglycerol Biosynthesis TG(16:1(9Z)/22:4(7Z,10Z,13Z,16Z)/22:5(4Z,7Z,10Z,13Z,16Z)) (SMP21525); De Novo Triacylglycerol Biosynthesis TG(16:1(9Z)/22:4(7Z,10Z,13Z,16Z)/22:5(7Z,10Z,13Z,16Z,19Z)) (SMP21530); De Novo Triacylglycerol Biosynthesis TG(16:1(9Z)/22:4(7Z,10Z,13Z,16Z)/22:6(4Z,7Z,10Z,13Z,16Z,19Z)) (SMP21531); De Novo Triacylglycerol Biosynthesis TG(16:1(9Z)/22:4(7Z,10Z,13Z,16Z)/24:1(15Z)) (SMP21519); De Novo Triacylglycerol Biosynthesis TG(16:1(9Z)/22:5(4Z,7Z,10Z,13Z,16Z)/16:1(9Z)) (SMP21532); De Novo Triacylglycerol Biosynthesis TG(16:1(9Z)/22:5(4Z,7Z,10Z,13Z,16Z)/18:1(11Z)) (SMP21533); De Novo Triacylglycerol Biosynthesis TG(16:1(9Z)/22:5(4Z,7Z,10Z,13Z,16Z)/18:1(9Z)) (SMP21534); De Novo Triacylglycerol Biosynthesis TG(16:1(9Z)/22:5(4Z,7Z,10Z,13Z,16Z)/18:2(9Z,12Z)) (SMP21539); De Novo Triacylglycerol Biosynthesis TG(16:1(9Z)/22:5(4Z,7Z,10Z,13Z,16Z)/18:3(6Z,9Z,12Z)) (SMP21540); De Novo Triacylglycerol Biosynthesis TG(16:1(9Z)/22:5(4Z,7Z,10Z,13Z,16Z)/18:3(9Z,12Z,15Z)) (SMP21545); De Novo Triacylglycerol Biosynthesis TG(16:1(9Z)/22:5(4Z,7Z,10Z,13Z,16Z)/18:4(6Z,9Z,12Z,15Z)) (SMP21546); De Novo Triacylglycerol Biosynthesis TG(16:1(9Z)/22:5(4Z,7Z,10Z,13Z,16Z)/20:1(11Z)) (SMP21535); De Novo Triacylglycerol Biosynthesis TG(16:1(9Z)/22:5(4Z,7Z,10Z,13Z,16Z)/20:2(11Z,14Z)) (SMP32923); De Novo Triacylglycerol Biosynthesis TG(16:1(9Z)/22:5(4Z,7Z,10Z,13Z,16Z)/20:3(5Z,8Z,11Z)) (SMP21536); De Novo Triacylglycerol Biosynthesis TG(16:1(9Z)/22:5(4Z,7Z,10Z,13Z,16Z)/20:3(8Z,11Z,14Z)) (SMP32924); De Novo Triacylglycerol Biosynthesis TG(16:1(9Z)/22:5(4Z,7Z,10Z,13Z,16Z)/20:4(5Z,8Z,11Z,14Z)) (SMP21541); De Novo Triacylglycerol Biosynthesis TG(16:1(9Z)/22:5(4Z,7Z,10Z,13Z,16Z)/20:4(8Z,11Z,14Z,17Z)) (SMP21547); De Novo Triacylglycerol Biosynthesis TG(16:1(9Z)/22:5(4Z,7Z,10Z,13Z,16Z)/20:5(5Z,8Z,11Z,14Z,17Z)) (SMP21548); De Novo Triacylglycerol Biosynthesis TG(16:1(9Z)/22:5(4Z,7Z,10Z,13Z,16Z)/22:1(13Z)) (SMP21537); De Novo Triacylglycerol Biosynthesis TG(16:1(9Z)/22:5(4Z,7Z,10Z,13Z,16Z)/22:2(13Z,16Z)) (SMP21542); De Novo Triacylglycerol Biosynthesis TG(16:1(9Z)/22:5(4Z,7Z,10Z,13Z,16Z)/22:4(7Z,10Z,13Z,16Z)) (SMP21543); De Novo Triacylglycerol Biosynthesis TG(16:1(9Z)/22:5(4Z,7Z,10Z,13Z,16Z)/22:5(4Z,7Z,10Z,13Z,16Z)) (SMP21544); De Novo Triacylglycerol Biosynthesis TG(16:1(9Z)/22:5(4Z,7Z,10Z,13Z,16Z)/22:5(7Z,10Z,13Z,16Z,19Z)) (SMP21549); De Novo Triacylglycerol Biosynthesis TG(16:1(9Z)/22:5(4Z,7Z,10Z,13Z,16Z)/22:6(4Z,7Z,10Z,13Z,16Z,19Z)) (SMP21550); De Novo Triacylglycerol Biosynthesis TG(16:1(9Z)/22:5(4Z,7Z,10Z,13Z,16Z)/24:1(15Z)) (SMP21538); De Novo Triacylglycerol Biosynthesis TG(16:1(9Z)/22:5(7Z,10Z,13Z,16Z,19Z)/16:1(9Z)) (SMP21627); De Novo Triacylglycerol Biosynthesis TG(16:1(9Z)/22:5(7Z,10Z,13Z,16Z,19Z)/18:1(11Z)) (SMP21628); De Novo Triacylglycerol Biosynthesis TG(16:1(9Z)/22:5(7Z,10Z,13Z,16Z,19Z)/18:1(9Z)) (SMP21629); De Novo Triacylglycerol Biosynthesis TG(16:1(9Z)/22:5(7Z,10Z,13Z,16Z,19Z)/18:2(9Z,12Z)) (SMP21634); De Novo Triacylglycerol Biosynthesis TG(16:1(9Z)/22:5(7Z,10Z,13Z,16Z,19Z)/18:3(6Z,9Z,12Z)) (SMP21635); De Novo Triacylglycerol Biosynthesis TG(16:1(9Z)/22:5(7Z,10Z,13Z,16Z,19Z)/18:3(9Z,12Z,15Z)) (SMP21640); De Novo Triacylglycerol Biosynthesis TG(16:1(9Z)/22:5(7Z,10Z,13Z,16Z,19Z)/18:4(6Z,9Z,12Z,15Z)) (SMP21641); De Novo Triacylglycerol Biosynthesis TG(16:1(9Z)/22:5(7Z,10Z,13Z,16Z,19Z)/20:1(11Z)) (SMP21630); De Novo Triacylglycerol Biosynthesis TG(16:1(9Z)/22:5(7Z,10Z,13Z,16Z,19Z)/20:2(11Z,14Z)) (SMP32925); De Novo Triacylglycerol Biosynthesis TG(16:1(9Z)/22:5(7Z,10Z,13Z,16Z,19Z)/20:3(5Z,8Z,11Z)) (SMP21631); De Novo Triacylglycerol Biosynthesis TG(16:1(9Z)/22:5(7Z,10Z,13Z,16Z,19Z)/20:3(8Z,11Z,14Z)) (SMP32926); De Novo Triacylglycerol Biosynthesis TG(16:1(9Z)/22:5(7Z,10Z,13Z,16Z,19Z)/20:4(5Z,8Z,11Z,14Z)) (SMP21636); De Novo Triacylglycerol Biosynthesis TG(16:1(9Z)/22:5(7Z,10Z,13Z,16Z,19Z)/20:4(8Z,11Z,14Z,17Z)) (SMP21642); De Novo Triacylglycerol Biosynthesis TG(16:1(9Z)/22:5(7Z,10Z,13Z,16Z,19Z)/20:5(5Z,8Z,11Z,14Z,17Z)) (SMP21643); De Novo Triacylglycerol Biosynthesis TG(16:1(9Z)/22:5(7Z,10Z,13Z,16Z,19Z)/22:1(13Z)) (SMP21632); De Novo Triacylglycerol Biosynthesis TG(16:1(9Z)/22:5(7Z,10Z,13Z,16Z,19Z)/22:2(13Z,16Z)) (SMP21637); De Novo Triacylglycerol Biosynthesis TG(16:1(9Z)/22:5(7Z,10Z,13Z,16Z,19Z)/22:4(7Z,10Z,13Z,16Z)) (SMP21638); De Novo Triacylglycerol Biosynthesis TG(16:1(9Z)/22:5(7Z,10Z,13Z,16Z,19Z)/22:5(4Z,7Z,10Z,13Z,16Z)) (SMP21639); De Novo Triacylglycerol Biosynthesis TG(16:1(9Z)/22:5(7Z,10Z,13Z,16Z,19Z)/22:5(7Z,10Z,13Z,16Z,19Z)) (SMP21644); De Novo Triacylglycerol Biosynthesis TG(16:1(9Z)/22:5(7Z,10Z,13Z,16Z,19Z)/22:6(4Z,7Z,10Z,13Z,16Z,19Z)) (SMP21645); De Novo Triacylglycerol Biosynthesis TG(16:1(9Z)/22:5(7Z,10Z,13Z,16Z,19Z)/24:1(15Z)) (SMP21633); De Novo Triacylglycerol Biosynthesis TG(16:1(9Z)/22:6(4Z,7Z,10Z,13Z,16Z,19Z)/16:1(9Z)) (SMP21646); De Novo Triacylglycerol Biosynthesis TG(16:1(9Z)/22:6(4Z,7Z,10Z,13Z,16Z,19Z)/18:1(11Z)) (SMP21647); De Novo Triacylglycerol Biosynthesis TG(16:1(9Z)/22:6(4Z,7Z,10Z,13Z,16Z,19Z)/18:1(9Z)) (SMP21648); De Novo Triacylglycerol Biosynthesis TG(16:1(9Z)/22:6(4Z,7Z,10Z,13Z,16Z,19Z)/18:2(9Z,12Z)) (SMP21653); De Novo Triacylglycerol Biosynthesis TG(16:1(9Z)/22:6(4Z,7Z,10Z,13Z,16Z,19Z)/18:3(6Z,9Z,12Z)) (SMP21654); De Novo Triacylglycerol Biosynthesis TG(16:1(9Z)/22:6(4Z,7Z,10Z,13Z,16Z,19Z)/18:3(9Z,12Z,15Z)) (SMP21659); De Novo Triacylglycerol Biosynthesis TG(16:1(9Z)/22:6(4Z,7Z,10Z,13Z,16Z,19Z)/18:4(6Z,9Z,12Z,15Z)) (SMP21660); De Novo Triacylglycerol Biosynthesis TG(16:1(9Z)/22:6(4Z,7Z,10Z,13Z,16Z,19Z)/20:1(11Z)) (SMP21649); De Novo Triacylglycerol Biosynthesis TG(16:1(9Z)/22:6(4Z,7Z,10Z,13Z,16Z,19Z)/20:2(11Z,14Z)) (SMP32927); De Novo Triacylglycerol Biosynthesis TG(16:1(9Z)/22:6(4Z,7Z,10Z,13Z,16Z,19Z)/20:3(5Z,8Z,11Z)) (SMP21650); De Novo Triacylglycerol Biosynthesis TG(16:1(9Z)/22:6(4Z,7Z,10Z,13Z,16Z,19Z)/20:3(8Z,11Z,14Z)) (SMP32928); De Novo Triacylglycerol Biosynthesis TG(16:1(9Z)/22:6(4Z,7Z,10Z,13Z,16Z,19Z)/20:4(5Z,8Z,11Z,14Z)) (SMP21655); De Novo Triacylglycerol Biosynthesis TG(16:1(9Z)/22:6(4Z,7Z,10Z,13Z,16Z,19Z)/20:4(8Z,11Z,14Z,17Z)) (SMP21661); De Novo Triacylglycerol Biosynthesis TG(16:1(9Z)/22:6(4Z,7Z,10Z,13Z,16Z,19Z)/20:5(5Z,8Z,11Z,14Z,17Z)) (SMP21662); De Novo Triacylglycerol Biosynthesis TG(16:1(9Z)/22:6(4Z,7Z,10Z,13Z,16Z,19Z)/22:1(13Z)) (SMP21651); De Novo Triacylglycerol Biosynthesis TG(16:1(9Z)/22:6(4Z,7Z,10Z,13Z,16Z,19Z)/22:2(13Z,16Z)) (SMP21656); De Novo Triacylglycerol Biosynthesis TG(16:1(9Z)/22:6(4Z,7Z,10Z,13Z,16Z,19Z)/22:4(7Z,10Z,13Z,16Z)) (SMP21657); De Novo Triacylglycerol Biosynthesis TG(16:1(9Z)/22:6(4Z,7Z,10Z,13Z,16Z,19Z)/22:5(4Z,7Z,10Z,13Z,16Z)) (SMP21658); De Novo Triacylglycerol Biosynthesis TG(16:1(9Z)/22:6(4Z,7Z,10Z,13Z,16Z,19Z)/22:5(7Z,10Z,13Z,16Z,19Z)) (SMP21663); De Novo Triacylglycerol Biosynthesis TG(16:1(9Z)/22:6(4Z,7Z,10Z,13Z,16Z,19Z)/22:6(4Z,7Z,10Z,13Z,16Z,19Z)) (SMP21664); De Novo Triacylglycerol Biosynthesis TG(16:1(9Z)/22:6(4Z,7Z,10Z,13Z,16Z,19Z)/24:1(15Z)) (SMP21652); De Novo Triacylglycerol Biosynthesis TG(16:1(9Z)/24:0/16:1(9Z)) (SMP21281); De Novo Triacylglycerol Biosynthesis TG(16:1(9Z)/24:0/18:1(11Z)) (SMP21282); De Novo Triacylglycerol Biosynthesis TG(16:1(9Z)/24:0/18:1(9Z)) (SMP21283); De Novo Triacylglycerol Biosynthesis TG(16:1(9Z)/24:0/18:2(9Z,12Z)) (SMP21288); De Novo Triacylglycerol Biosynthesis TG(16:1(9Z)/24:0/18:3(6Z,9Z,12Z)) (SMP21289); De Novo Triacylglycerol Biosynthesis TG(16:1(9Z)/24:0/18:3(9Z,12Z,15Z)) (SMP21294); De Novo Triacylglycerol Biosynthesis TG(16:1(9Z)/24:0/18:4(6Z,9Z,12Z,15Z)) (SMP21295); De Novo Triacylglycerol Biosynthesis TG(16:1(9Z)/24:0/20:1(11Z)) (SMP21284); De Novo Triacylglycerol Biosynthesis TG(16:1(9Z)/24:0/20:2(11Z,14Z)) (SMP32929); De Novo Triacylglycerol Biosynthesis TG(16:1(9Z)/24:0/20:3(5Z,8Z,11Z)) (SMP21285); De Novo Triacylglycerol Biosynthesis TG(16:1(9Z)/24:0/20:3(8Z,11Z,14Z)) (SMP32930); De Novo Triacylglycerol Biosynthesis TG(16:1(9Z)/24:0/20:4(5Z,8Z,11Z,14Z)) (SMP21290); De Novo Triacylglycerol Biosynthesis TG(16:1(9Z)/24:0/20:4(8Z,11Z,14Z,17Z)) (SMP21296); De Novo Triacylglycerol Biosynthesis TG(16:1(9Z)/24:0/20:5(5Z,8Z,11Z,14Z,17Z)) (SMP21297); De Novo Triacylglycerol Biosynthesis TG(16:1(9Z)/24:0/22:1(13Z)) (SMP21286); De Novo Triacylglycerol Biosynthesis TG(16:1(9Z)/24:0/22:2(13Z,16Z)) (SMP21291); De Novo Triacylglycerol Biosynthesis TG(16:1(9Z)/24:0/22:4(7Z,10Z,13Z,16Z)) (SMP21292); De Novo Triacylglycerol Biosynthesis TG(16:1(9Z)/24:0/22:5(4Z,7Z,10Z,13Z,16Z)) (SMP21293); De Novo Triacylglycerol Biosynthesis TG(16:1(9Z)/24:0/22:5(7Z,10Z,13Z,16Z,19Z)) (SMP21298); De Novo Triacylglycerol Biosynthesis TG(16:1(9Z)/24:0/22:6(4Z,7Z,10Z,13Z,16Z,19Z)) (SMP21299); De Novo Triacylglycerol Biosynthesis TG(16:1(9Z)/24:0/24:1(15Z)) (SMP21287); De Novo Triacylglycerol Biosynthesis TG(16:1(9Z)/24:1(15Z)/16:1(9Z)) (SMP21422); De Novo Triacylglycerol Biosynthesis TG(16:1(9Z)/24:1(15Z)/18:1(11Z)) (SMP21423); De Novo Triacylglycerol Biosynthesis TG(16:1(9Z)/24:1(15Z)/18:1(9Z)) (SMP21424); De Novo Triacylglycerol Biosynthesis TG(16:1(9Z)/24:1(15Z)/18:2(9Z,12Z)) (SMP21429); De Novo Triacylglycerol Biosynthesis TG(16:1(9Z)/24:1(15Z)/18:3(6Z,9Z,12Z)) (SMP21430); De Novo Triacylglycerol Biosynthesis TG(16:1(9Z)/24:1(15Z)/18:3(9Z,12Z,15Z)) (SMP21435); De Novo Triacylglycerol Biosynthesis TG(16:1(9Z)/24:1(15Z)/18:4(6Z,9Z,12Z,15Z)) (SMP21436); De Novo Triacylglycerol Biosynthesis TG(16:1(9Z)/24:1(15Z)/20:1(11Z)) (SMP21425); De Novo Triacylglycerol Biosynthesis TG(16:1(9Z)/24:1(15Z)/20:2(11Z,14Z)) (SMP32931); De Novo Triacylglycerol Biosynthesis TG(16:1(9Z)/24:1(15Z)/20:3(5Z,8Z,11Z)) (SMP21426); De Novo Triacylglycerol Biosynthesis TG(16:1(9Z)/24:1(15Z)/20:3(8Z,11Z,14Z)) (SMP32932); De Novo Triacylglycerol Biosynthesis TG(16:1(9Z)/24:1(15Z)/20:4(5Z,8Z,11Z,14Z)) (SMP21431); De Novo Triacylglycerol Biosynthesis TG(16:1(9Z)/24:1(15Z)/20:4(8Z,11Z,14Z,17Z)) (SMP21437); De Novo Triacylglycerol Biosynthesis TG(16:1(9Z)/24:1(15Z)/20:5(5Z,8Z,11Z,14Z,17Z)) (SMP21438); De Novo Triacylglycerol Biosynthesis TG(16:1(9Z)/24:1(15Z)/22:1(13Z)) (SMP21427); De Novo Triacylglycerol Biosynthesis TG(16:1(9Z)/24:1(15Z)/22:2(13Z,16Z)) (SMP21432); De Novo Triacylglycerol Biosynthesis TG(16:1(9Z)/24:1(15Z)/22:4(7Z,10Z,13Z,16Z)) (SMP21433); De Novo Triacylglycerol Biosynthesis TG(16:1(9Z)/24:1(15Z)/22:5(4Z,7Z,10Z,13Z,16Z)) (SMP21434); De Novo Triacylglycerol Biosynthesis TG(16:1(9Z)/24:1(15Z)/22:5(7Z,10Z,13Z,16Z,19Z)) (SMP21439); De Novo Triacylglycerol Biosynthesis TG(16:1(9Z)/24:1(15Z)/22:6(4Z,7Z,10Z,13Z,16Z,19Z)) (SMP21440); De Novo Triacylglycerol Biosynthesis TG(16:1(9Z)/24:1(15Z)/24:1(15Z)) (SMP21428); De Novo Triacylglycerol Biosynthesis TG(18:0/14:0/14:1(9Z)) (SMP18247); De Novo Triacylglycerol Biosynthesis TG(18:0/14:0/16:1(9Z)) (SMP16039); De Novo Triacylglycerol Biosynthesis TG(18:0/14:0/18:0) (SMP16040); De Novo Triacylglycerol Biosynthesis TG(18:0/14:0/18:1(11Z)) (SMP16041); De Novo Triacylglycerol Biosynthesis TG(18:0/14:0/18:1(9Z)) (SMP16042); De Novo Triacylglycerol Biosynthesis TG(18:0/14:0/18:2(9Z,12Z)) (SMP16043); De Novo Triacylglycerol Biosynthesis TG(18:0/14:0/18:3(6Z,9Z,12Z)) (SMP18252); De Novo Triacylglycerol Biosynthesis TG(18:0/14:0/18:3(9Z,12Z,15Z)) (SMP18257); De Novo Triacylglycerol Biosynthesis TG(18:0/14:0/18:4(6Z,9Z,12Z,15Z)) (SMP18258); De Novo Triacylglycerol Biosynthesis TG(18:0/14:0/20:0) (SMP18244); De Novo Triacylglycerol Biosynthesis TG(18:0/14:0/20:1(11Z)) (SMP18248); De Novo Triacylglycerol Biosynthesis TG(18:0/14:0/20:2(11Z,14Z)) (SMP32933); De Novo Triacylglycerol Biosynthesis TG(18:0/14:0/20:3(5Z,8Z,11Z)) (SMP18249); De Novo Triacylglycerol Biosynthesis TG(18:0/14:0/20:3(8Z,11Z,14Z)) (SMP32934); De Novo Triacylglycerol Biosynthesis TG(18:0/14:0/20:4(5Z,8Z,11Z,14Z)) (SMP18253); De Novo Triacylglycerol Biosynthesis TG(18:0/14:0/20:4(8Z,11Z,14Z,17Z)) (SMP18259); De Novo Triacylglycerol Biosynthesis TG(18:0/14:0/20:5(5Z,8Z,11Z,14Z,17Z)) (SMP18260); De Novo Triacylglycerol Biosynthesis TG(18:0/14:0/22:0) (SMP18245); De Novo Triacylglycerol Biosynthesis TG(18:0/14:0/22:1(13Z)) (SMP18250); De Novo Triacylglycerol Biosynthesis TG(18:0/14:0/22:2(13Z,16Z)) (SMP18254); De Novo Triacylglycerol Biosynthesis TG(18:0/14:0/22:4(7Z,10Z,13Z,16Z)) (SMP18255); De Novo Triacylglycerol Biosynthesis TG(18:0/14:0/22:5(4Z,7Z,10Z,13Z,16Z)) (SMP18256); De Novo Triacylglycerol Biosynthesis TG(18:0/14:0/22:5(7Z,10Z,13Z,16Z,19Z)) (SMP18261); De Novo Triacylglycerol Biosynthesis TG(18:0/14:0/22:6(4Z,7Z,10Z,13Z,16Z,19Z)) (SMP18262)

Protein: Glycerol-3-phosphate acyltransferase 1, mitochondrial (gene GPAM, UniProt Q9HCL2, HMDBP00838, locus 10q25.2); also called GPAT-1 (part 95 of 163)